Glucosinolate biosynthesis in Bacillus amyloliquefaciens TA208
Subsystem of Path2Models BMID000000140273, a genome-scale metabolic model of Bacillus amyloliquefaciens TA208. It holds 3 reactions and 3 genes.
The model assigns no subsystems; reactions are grouped by the KEGG pathway of their KEGG reaction, so a group may be only a fragment of its pathway. Arrows are two-way because the pipeline did not curate directions.

- 3-methyl-2-oxobutanoate + L-glutamate ⇌ L-valine zwitterion + 2-oxoglutarate in the intracellular. L-Valine:2-oxoglutarate aminotransferase (EC 2.6.1.42, 2.6.1.6), encoded by BAMTA208_01120 or BAMTA208_19500 or BAMTA208_12345.
- 2-oxoglutarate + L-isoleucine zwitterion ⇌ (S)-3-methyl-2-oxovalerate + L-glutamate in the intracellular. L-Isoleucine:2-oxoglutarate aminotransferase (EC 2.6.1.42, 2.6.1.67), encoded by BAMTA208_01120 or BAMTA208_19500 or BAMTA208_12345.
- 4-methyl-2-oxopentanoate + L-glutamate ⇌ L-leucine zwitterion + 2-oxoglutarate in the intracellular. L-Leucine:2-oxoglutarate aminotransferase (EC 2.6.1.42, 2.6.1.6, 2.6.1.67), encoded by BAMTA208_01120 or BAMTA208_19500 or BAMTA208_12345.